AGORA 1.03 Desulfovibrio piger ATCC 29098: NAD metabolism
Organism: Desulfovibrio piger ATCC 29098
16 reactions and 9 genes.

1. L-aspartate oxidase (ASPO1), EC 1.4.3.16, 1.4.3.2
   L-aspartate(1-) + H2O + O2 -> Hydrogen peroxide + Ammonium + Oxaloacetate  (cytosol)
   Genes: 411464.8.peg.329

2. L-aspartate oxidase (ASPO5), EC 1.5.99
   L-aspartate(1-) + Fumarate -> H+ + Iminoaspartate + Succinate  (cytosol)

3. quinolinate synthase (QULNS), EC 2.5.1.72
   Dihydroxyacetone phosphate + Iminoaspartate -> 2 H2O + phosphate + quinolinate(2-)  (cytosol)
   Genes: 411464.8.peg.330

4. Nicotinate-Nucleotide Diphosphorylase (Carboxylating) (NNDPR), EC 2.4.2.19
   2 H+ + 5-Phospho-alpha-D-ribose 1-diphosphate + quinolinate(2-) -> CO2 + Nicotinate D-ribonucleotide + Diphosphate  (cytosol)
   Genes: 411464.8.peg.331

5. Nicotinate-Nucleotide Adenylyltransferase (NNATr), EC 2.7.7.1, 2.7.7.18
   ATP + H+ + Nicotinate D-ribonucleotide -> Deamino-NAD+ + Diphosphate  (cytosol)
   Genes: 411464.8.peg.1981

6. NAD synthase (nh3) (NADS1), EC 6.3.1.5, 6.3.5.1
   ATP + Deamino-NAD+ + Ammonium -> AMP + H+ + NAD+ + Diphosphate  (cytosol)
   Genes: 411464.8.peg.1209

7. NAD Synthase (Glutamine-Hydrolysing) (NADS2), EC 6.3.5.1
   ATP + Deamino-NAD+ + L-glutamine + H2O -> AMP + L-glutamate(1-) + H+ + NAD+ + Diphosphate  (cytosol)
   Genes: 411464.8.peg.1209

8. Nicotinate-nucleotide dimethylbenzimidazole phosphoribosyltransferase (NNDMBRT), EC 2.4.2.21
   5,6-Dimethylbenzimidazole + Nicotinate D-ribonucleotide -> N1-(5-Phospho-alpha-D-ribosyl)-5,6-dimethylbenzimidazole + H+ + Nicotinate  (cytosol)
   Genes: 411464.8.peg.1904

9. NAPRTase (NAPRT), EC 2.4.2.11
   H+ + Nicotinate + 5-Phospho-alpha-D-ribose 1-diphosphate -> Nicotinate D-ribonucleotide + Diphosphate  (cytosol)

10. Nicotinate D-Ribonucleotide Phosphohydrolase (NT5C), EC 3.1.3.-, 3.1.3.5
   H2O + Nicotinate D-ribonucleotide -> Nicotinate D-ribonucleoside + phosphate  (cytosol)
   Genes: 411464.8.peg.558

11. nucleotide phosphatase (NP1_r), EC 2.4.2.1
   H+ + Nicotinate + alpha-D-Ribose 1-phosphate <-> Nicotinate D-ribonucleoside + phosphate  (cytosol)
   Genes: 411464.8.peg.1688

12. L-aspartate oxidase (ASPO6), EC 1.4.3.16
   L-aspartate(1-) + O2 -> Hydrogen peroxide + H+ + Iminoaspartate  (cytosol)
   Genes: 411464.8.peg.329

13. L-aspartate oxidase (ASPO7)
   L-aspartate(1-) + FMN -> Reduced FMN + H+ + Iminoaspartate  (cytosol)
   Genes: 411464.8.peg.329

14. NAD Kinase (NADK), EC 2.7.1.23
   ATP + NAD+ -> ADP + H+ + NADP+  (cytosol)
   Genes: 411464.8.peg.1069

15. NAD kinase (dTTP) (NADK2), EC 2.7.1.23
   dTTP + NAD+ -> dTDP + H+ + NADP+  (cytosol)
   Genes: 411464.8.peg.1069

16. Purine-Nucleoside Phosphorylase (PNP), EC 2.4.2, 2.4.2.1
   phosphate + N-Ribosylnicotinamide <-> H+ + Nicotinamide + alpha-D-Ribose 1-phosphate  (cytosol)
   Genes: 411464.8.peg.1688

Genes: 411464.8.peg.329, 411464.8.peg.1069, 411464.8.peg.1209, 411464.8.peg.1981, 411464.8.peg.1904, 411464.8.peg.331, 411464.8.peg.1688, 411464.8.peg.558, 411464.8.peg.330